Cardiolipin Biosynthesis CL(14:0/a-15:0/21:0/23:0) (SMP0299678)

Organism: Mus musculus
Category: Metabolite Pathway / Metabolic

Description:
Cardiolipin (CL) is an important component of the inner mitochondrial membrane where it constitutes about 20% of the total lipid composition. It is essential for the optimal function of numerous enzymes that are involved in mitochondrial energy metabolism (Wikipedia). Cardiolipin biosynthesis occurs mainly in the mitochondria, but there also exists an alternative synthesis route for CDP-diacylglycerol that takes place in the endoplasmic reticulum. This second route may supplement this pathway. All membrane-localized enzymes are coloured dark green in the image. First, dihydroxyacetone phosphate (or glycerone phosphate) from glycolysis is used by the cytosolic enzyme glycerol-3-phosphate dehydrogenase [NAD(+)] to synthesize sn-glycerol 3-phosphate. Second, the mitochondrial outer membrane enzyme glycerol-3-phosphate acyltransferase esterifies an acyl-group to the sn-1 position of sn-glycerol 3-phosphate to form 1-acyl-sn-glycerol 3-phosphate (lysophosphatidic acid or LPA). Third, the enzyme 1-acyl-sn-glycerol-3-phosphate acyltransferase converts LPA into phosphatidic acid (PA or 1,2-diacyl-sn-glycerol 3-phosphate) by esterifying an acyl-group to the sn-2 position of the glycerol backbone. PA is then transferred to the inner mitochondrial membrane to continue cardiolipin synthesis. Fourth, magnesium-dependent phosphatidate cytidylyltransferase catalyzes the conversion of PA into CDP-diacylglycerol. Fifth, CDP-diacylglycerol--glycerol-3-phosphate 3-phosphatidyltransferase synthesizes phosphatidylglycerophosphate (PGP). Sixth, phosphatidylglycerophosphatase and protein-tyrosine phosphatase dephosphorylates PGP to form phosphatidylglycerol (PG). Last, cardiolipin synthase catalyzes the synthesis of cardiolipin by transferring a phosphatidyl group from a second CDP-diacylglycerol to PG. It requires a divalent metal cation cofactor.

References:
PMID 3027100, PMID 3755721, PMID 3015943, PMID 1721057, PMID 16682971, PMID 16141072